One subsystem of AGORA2 Escherichia coli P0299438 5, a genome-scale metabolic model of Escherichia coli P0299438 5, version 2.01: 12 reactions and 7 genes.

reaction | equation | compartment | EC | gene rule | PMID
Cytosine Deaminase | cytosine + H2O + H+ -> Ammonium + uracil | cytosol | 3.5.4.1 | ECP02994385_RS01840 | -
Pyrimidine-Nucleoside Phosphorylase (Uracil) | phosphate + Uridine <-> alpha-D-Ribose 1-phosphate + uracil | cytosol | 2.4.2.2, 2.4.2.3 | ECP02994385_RS21635 | -
DUTP Diphosphatase | dUTP + H2O -> dUMP + H+ + Diphosphate | cytosol | 3.6.1.-, 3.6.1.23, 3.6.1.9 | ECP02994385_RS20520 | -
5-Nucleotidase (dUMP) | dUMP + H2O -> Deoxyuridine + phosphate | cytosol | 3.1.3.5, 3.1.3.89 | ECP02994385_RS02590 or ECP02994385_RS15075 | -
5-Methylcytosine aminohydrolase | 5-Methylcytosine + H2O + H+ -> Ammonium + Thymine | cytosol | 3.5.4.1 | ECP02994385_RS01840 | -
Thymidine Phosphorylase | phosphate + Thymidine <-> 2-Deoxy-D-ribose 1-phosphate + Thymine | cytosol | 2.4.2.2, 2.4.2.4 | ECP02994385_RS25105 | -
5-Nucleotidase (UMP) | H2O + UMP -> phosphate + Uridine | cytosol | 3.1.3.5 | ECP02994385_RS02590 | -
5-Nucleotidase (dCMP) | dCMP + H2O -> Deoxycytidine + phosphate | cytosol | 3.1.3.5, 3.1.3.89 | ECP02994385_RS02590 | -
Deoxycytidine Deaminase | Deoxycytidine + H2O + H+ -> Deoxyuridine + Ammonium | cytosol | 3.5.4.5 | ECP02994385_RS11910 | -
5-Nucleotidase (CMP) | CMP + H2O -> Cytidine + phosphate | cytosol | 3.1.3.5, 3.1.3.91 | ECP02994385_RS02590 | -
Cytidine Deaminase | Cytidine + H2O + H+ -> Ammonium + Uridine | cytosol | 3.5.4.5 | ECP02994385_RS11910 | -
5-Nucleotidase (dTMP) | dTMP + H2O -> phosphate + Thymidine | cytosol | 3.1.3.35, 3.1.3.5, 3.1.3.89 | ECP02994385_RS02590 | -

Genes: ECP02994385_RS01840, ECP02994385_RS11910, ECP02994385_RS20520, ECP02994385_RS02590, ECP02994385_RS15075, ECP02994385_RS21635, ECP02994385_RS25105

Subsystem: Pyrimidine catabolism